39490.0 (lanl/friendlyNets): Fructose and mannose metabolism
Organism: Eubacterium ramulus
3 reactions and 3 genes.
The model file names no subsystems; reactions are grouped by the subsystem or pathway that their identifiers have in BiGG, VMH, KEGG or MetaCyc, so a group may be only a fragment of its pathway.

reaction | equation | compartment | EC | gene rule | PMID
ATP:D-fructose-1-phosphate 6-phosphotransferase | ATP + D-fructose-1-phosphate => ADP + H+ + D-fructose-1,6-bisphosphate | cytosol | 2.7.1.56 | WP_270367567.1 | -
D-Fructose 1-phosphate D-glyceraldehyde-3-phosphate-lyase | D-fructose-1-phosphate <=> D-Glyceraldehyde + Glycerone-phosphate | cytosol | 4.1.2.13 | WP_109216710.1 | -
D-Mannose 6-phosphate 1,6-phosphomutase | D-mannose-6-phosphate <=> D-Mannose1-phosphate | cytosol | 5.4.2.8 | WP_242979878.1 | -

Genes: WP_270367567.1, WP_109216710.1, WP_242979878.1